Pathway: ABC transporters - Pseudomonas sp. KU43P
KEGG pathway pskp02010
Organism: Pseudomonas sp. KU43P (Prokaryotes > Bacteria > other Gammaproteobacteria > Pseudomonas)
Projected from a reference pathway through KEGG orthologs, so not all of it need apply to this organism.
Only part of this genome's gene assignments is listed here.
Class: Environmental Information Processing > Membrane transport

The ATP-binding cassette (ABC) transporters form one of the largest known protein families, and are widespread in bacteria, archaea, and eukaryotes. They couple ATP hydrolysis to active transport of a wide variety of substrates such as ions, sugars, lipids, sterols, peptides, proteins, and drugs. The structure of a prokaryotic ABC transporter usually consists of three components; typically two integral membrane proteins each having six transmembrane segments, two peripheral proteins that bind and hydrolyze ATP, and a periplasmic (or lipoprotein) substrate-binding protein. Many of the genes for the three components form operons as in fact observed in many bacterial and archaeal genomes. On the other hand, in a typical eukaryotic ABC transporter, the membrane spanning protein and the ATP-binding protein are fused, forming a multi-domain protein with the membrane-spanning domain (MSD) and the nucleotide-binding domain (NBD).

## Interactions and regulation (reference wiring, genes placed by orthology)
* Orthophosphoric monoester is linked to phnC1/phnC_1/phnC_2 (relation type not given).
* Taurine is linked to the complex of tauB + tauA (relation type not given).
* Fe3+ is linked to KU43P_01840 [afuB]/KU43P_02480 [afuB] (relation type not given).
* L-Cystine is linked to KU43P_02270 [tcyA] (relation type not given).
* L-Amino acid is linked to KU43P_44450 [aapM] (relation type not given).
* Lipoprotein is linked to KU43P_36970 [lolC_E_F] (relation type not given).
* Putrescine is linked to KU43P_02030 [potH] (relation type not given).
* L-Arginine/L-Ornithine is linked to aotP (relation type not given).
* Heme is linked to the complex of ccmA + ccmB (relation type not given).
* Maltose/Maltodextrin is linked to gltK (relation type not given).
* Betaine/Choline/L-Proline is linked to the complex of KU43P_03700 [proW] + KU43P_40040 [proX] (relation type not given).
* Galactose oligosaccharide/Cyclomaltodextrin/Maltodextrin is linked to gltK (relation type not given).
* L-Valine/L-Leucine/L-Isoleucine is linked to the complex of KU43P_05540 [livF] + KU43P_41730 [livK] (relation type not given).
* Melibiose/Raffinose/Isomaltotriose is linked to gltK (relation type not given).
* Mannitol/D-Sorbitol is linked to gltK (relation type not given).
* D-Methionine is linked to the complex of metN2_1/metN1/metN2_2 + KU43P_00690 [metQ] (relation type not given).
* Urea is linked to KU43P_05740 [urtB] (relation type not given).
* Sucrose/Maltose/alpha,alpha-Trehalose is linked to gltK (relation type not given).
* Dipeptide/Heme/5-Aminolevulinate is linked to the complex of dppF + dppC + KU43P_09490 [dppB] + dppA (relation type not given).
* Nickel(2+) is linked to the complex of nikE + nikD + nikC (relation type not given).
* Cellobiose is linked to gltK (relation type not given).
* alpha-1,5-L-Arabinobiose/alpha-1,5-L-Arabinotriose/alpha-1,5-L-Arabinotetraose is linked to gltK (relation type not given).
* Chitobiose is linked to gltK (relation type not given).
* Phospholipid is linked to the complex of KU43P_09900 [mlaF] + KU43P_09920 [mlaD] (relation type not given).
* D-Glucose/D-Mannose is linked to the complex of gltK + KU43P_10410 [gtsA] (relation type not given).
* AI-2/D-Ribose/D-Xylose is linked to the complex of rbsC + rbsB-1 (relation type not given).

## Genes
* KU43P_05540: high-affinity branched-chain amino acid transport ATP-binding protein [K01996]
* KU43P_41730: branched chain amino acid ABC transporter substrate-binding protein [K01999]
* KU43P_03700: ABC transporter permease [K02001]
* KU43P_40040: glycine/betaine ABC transporter substrate-binding protein [K02002]
* KU43P_01840: binding-protein-dependent transport system inner membrane protein [K02011]
* KU43P_02480: ABC transporter permease [K02011]
* phnC1 (KU43P_08920): phosphonate transport system ATP-binding protein [K02041; EC 7.3.2.2]
* phnC_1 (KU43P_22610): phosphonate transport system ATP-binding protein [K02041; EC 7.3.2.2]
* phnC_2 (KU43P_45710): phosphonate transport system ATP-binding protein [K02041; EC 7.3.2.2]
* KU43P_09900: ABC transporter ATP-binding protein [K02065]
* KU43P_09920: outer membrane lipid asymmetry maintenance protein MlaD [K02067]
* metN2_1 (KU43P_00710): D-methionine transport system ATP-binding protein [K02071]
* metN1 (KU43P_20990): D-methionine transport system ATP-binding protein [K02071]
* metN2_2 (KU43P_50650): D-methionine transport system ATP-binding protein [K02071]
* KU43P_00690: TonB-dependent receptor [K02073]
* ccmA (KU43P_15980): heme exporter protein A [K02193; EC 7.6.2.5]
* ccmB (KU43P_15990): heme exporter protein B [K02194]
* KU43P_02270: hypothetical protein [K02424]
* macB1 (KU43P_17170): macrolide transport system ATP-binding/permease protein [K05685; EC 7.6.2.-]
* pvdE_1 (KU43P_17060): putative pyoverdin transport system ATP-binding/permease protein [K06160]
* pvdE_2 (KU43P_34650): putative pyoverdin transport system ATP-binding/permease protein [K06160]
* rbsD (KU43P_19740): D-ribose pyranase [K06726; EC 5.4.99.62]
* KU43P_36970: multidrug ABC transporter substrate-binding protein [K09808]
* KU43P_02750: cell division ATP-binding protein FtsE [K09812]
* KU43P_44450: amino acid ABC transporter permease [K09971]
* aotP (KU43P_14890): arginine/ornithine transport system ATP-binding protein [K10025; EC 7.4.2.1]
* gltK (KU43P_10440): multiple sugar transport system ATP-binding protein [K10112; EC 7.5.2.-]
* rbsB-1 (KU43P_19690): ribose transport system substrate-binding protein [K10439]
* rbsC (KU43P_19710): ribose transport system permease protein [K10440]
* nikE (KU43P_52630): nickel transport system ATP-binding protein [K10824; EC 7.2.2.11]
* tauB (KU43P_50530): taurine transport system ATP-binding protein [K10831; EC 7.6.2.7]
* KU43P_02030: putrescine ABC transporter permease [K11075]
* KU43P_05740: branched-chain amino acid ABC transporter permease [K11960]
* dppA (KU43P_09500): peptide ABC transporter substrate-binding protein [K12368]
* KU43P_09490: peptide ABC transporter permease [K12369]
* dppC (KU43P_09480): dipeptide transport system permease protein [K12370]
* dppF (KU43P_09460): dipeptide transport system ATP-binding protein [K12372]
* KU43P_14490: ABC transporter [K12541]
* KU43P_17810: ABC transporter permease [K13895]
* tauA (KU43P_50520): taurine transport system substrate-binding protein [K15551]
* nikC (KU43P_52610): nickel transport system permease protein NikC [K15586]
* nikD (KU43P_52620): nickel transport system ATP-binding protein [K15587; EC 7.2.2.11]
* KU43P_10410: sugar ABC transporter substrate-binding protein [K17315]
* KU43P_22280: multidrug ABC transporter ATP-binding protein [K18893]
* KU43P_02090: ABC transporter permease [K23163]
